Path2Models BMID000000140715: Inositol phosphate metabolism
Organism: Mobiluncus curtisii (strain ATCC 43063 / DSM 2711 / V125)
1 reaction and 2 genes.
The model assigns no subsystems; reactions are grouped by the KEGG pathway of their KEGG reaction, so a group may be only a fragment of its pathway. Arrows are two-way because the pipeline did not curate directions.

- glycerone phosphate <=> D-glyceraldehyde 3-phosphate in the intracellular. D-glyceraldehyde-3-phosphate aldose-ketose-isomerase (EC 5.3.1.1), encoded by tpiA [HMPREF0573_11610] or MetaCyc_GH17_1659_MONOMER. KEGG R01015.